C_beijerinckii_13821 (DriesClose/Validation-PaRMMoSaHN): thiamine diphosphate biosynthesis III (Staphylococcus)
Organism: an organism or community that the file does not name
4 reactions and 1 gene.

1. ATP:thiamine diphosphotransferase, EC 2.7.6.2
   ATP + Thiamin -> H+ + TPP + AMP  (cytosol)
   KEGG R00619; MetaNetX MNXR104886

2. ATP:thiamine-diphosphate phosphotransferase, EC 2.7.6.2
   TPP + ATP -> ADP + Thiamin triphosphate  (cytosol)
   KEGG R00616; MetaNetX MNXR104888

3. 2-methyl-4-amino-5-hydroxymethylpyrimidine-diphosphate:4-methyl-5-(2-phosphoethyl)-thiazole 2-methyl-4-aminopyridine-5-methenyltransferase, EC 2.5.1.3
   4-Methyl-5--2-phosphoethyl-thiazole + 4-Amino-2-methyl-5-diphosphomethylpyrimidine -> PPi + Thiamine phosphate  (cytosol)
   Genes: EGBHEG_08895
   KEGG R03223; MetaNetX MNXR104908

4. thiamine-phosphate diphosphorylase, EC 2.5.1.3
   H+ + 4-Amino-2-methyl-5-diphosphomethylpyrimidine + 2-(2-Carboxy-4-methylthiazol-5-yl)ethyl phosphate -> PPi + CO2 + Thiamine phosphate  (cytosol)
   Genes: EGBHEG_08895